One subsystem of 1262913.0 (lanl/friendlyNets), a genome-scale metabolic model of Parabacteroides sp. CAG:409: 13 reactions and 16 genes.
The model file names no subsystems; reactions are grouped by the subsystem or pathway that their identifiers have in BiGG, VMH, KEGG or MetaCyc, so a group may be only a fragment of its pathway.

reaction | equation | compartment | EC | gene rule | PMID
acetyl-CoA:L-serine O-acetyltransferase | Acetyl-CoA + L-Serine => CoA + O-Acetyl-L-serine | cytosol | 2.3.1.30 | CDE65663.1 or CDE64982.1 | -
O3-acetyl-L-serine:hydrogen-sulfide 2-amino-2-carboxyethyltransferase | H2S + O-Acetyl-L-serine => Acetate + L-Cysteine | cytosol | 2.5.1.47, 2.5.1.65 | CDE59441.1 | -
L-Cysteine:2-oxoglutarate aminotransferase | 2-Oxoglutarate + L-Cysteine <=> Mercaptopyruvate + L-Glutamate | cytosol | 2.6.1.1, 2.6.1.3 | CDE61263.1 or CDE63307.1 or CDE62155.1 or CDE59270.1 or CDE62990.1 | -
O-Succinyl-L-homoserine succinate-lyase (adding cysteine) | L-Cysteine + O-Succinyl-L-homoserine <=> (2R)-2-azaniumyl-4-{[(2R)-2-azaniumyl-2-carboxylatoethyl]sulfanyl}butanoate + Succinate + H+ | cytosol | 2.5.1.48, 4.2.99.9 | CDE64635.1 | -
O-acetyl-L-homoserine:hydrogen sulfide S-(3-amino-3-carboxypropyl)transferase | H2S + O-Acetyl-L-homoserine => Acetate + Homocysteine | cytosol | 2.5.1.49, 4.2.99.10 | CDE64635.1 | -
5-Methyltetrahydrofolate:L-homocysteine S-methyltransferase | Homocysteine + 5-Methyltetrahydrofolate <=> L-Methionine + Tetrahydrofolate | cytosol | 2.1.1.13 | CDE61564.1 or CDE61680.1 | -
ATP:L-methionine S-adenosyltransferase | L-Methionine + H2O + ATP => Phosphate + PPi + S-Adenosyl-L-methionine + H+ | cytosol | 2.5.1.6 | CDE59730.1 | -
S-adenosyl-L-methionine:premithramycin-A3' C-methyltransferase | S-Adenosyl-L-methionine => S-Adenosyl-homocysteine + H+ | cytosol | 2.1.1.- | - | -
S-Adenosyl-L-homocysteine hydrolase | H2O + S-Adenosyl-homocysteine <=> Homocysteine + Adenosine | cytosol | 3.3.1.1 | CDE60498.1 | -
L-methionine:oxidized-thioredoxin S-oxidoreductase | H2O + L-Methionine + trdox <=> L-Methionine S-oxide + trdrd | cytosol | 1.8.4.13, 1.8.4.14 | CDE60048.1 or CDE63792.1 | -
O-acetyl-L-homoserine acetate-lyase (L-homocysteine forming) | O-Acetyl-L-homoserine + H2S2O3 + trdrd => Acetate + H+ + Sulfite + Homocysteine + trdox | cytosol | - | CDE64635.1 | -
Succinyl-CoA:L-homoserine O-succinyltransferase | Succinyl-CoA + L-Homoserine => CoA + O-Succinyl-L-homoserine | cytosol | 2.3.1.46 | CDE58603.1 | -
O4-succinyl-L-homoserine:hydrogen sulfide S-(3-amino-3-carboxypropyl)transferase | O-Succinyl-L-homoserine + H2S => Homocysteine + Succinate | cytosol | 2.5.1.-, 2.5.1.48 | CDE64635.1 | -

Subsystem: Cysteine and methionine metabolism